bin26_SPAdes_re-assembly_contigs.fa_assembly.RAST.mdl (vicru93/Community-scale-metabolic-modelling-in-AD), a genome-scale metabolic model of an organism or community that the file does not name: subsystems with one or two reactions
The model file names no subsystems; reactions are grouped by the subsystem or pathway that their identifiers have in BiGG, VMH, KEGG or MetaCyc, so a group may be only a fragment of its pathway.

Biosynthesis of siderophore group nonribosomal peptides
- H2O + Isochorismate => Pyruvate + 2,3-Dihydroxy-2,3-dihydrobenzoate in the cytosol. Isochorismate pyruvate-hydrolase (EC 3.3.2.1), encoded by bin26_SPAdes_re-assembly_contigs.fa_assembly.RAST.CDS.2095_mRNA and bin26_SPAdes_re-assembly_contigs.fa_assembly.RAST.CDS.2095 and bin26_SPAdes_re-assembly_contigs.fa_assembly.RAST.CDS.1451_mRNA and bin26_SPAdes_re-assembly_contigs.fa_assembly.RAST.CDS.1451.

Benzoate degradation
- NADPH + H+ + Acetoacetyl-CoA => NADP + (S)-3-Hydroxybutyryl-CoA in the cytosol. (S)-3-Hydroxybutanoyl-CoA:NADP+ oxidoreductase (EC 1.1.1.157), encoded by bin26_SPAdes_re-assembly_contigs.fa_assembly.RAST.CDS.2663 and bin26_SPAdes_re-assembly_contigs.fa_assembly.RAST.CDS.2663_mRNA.

Amino Acid Metabolism
- H2O + gly-asp-L <=> Glycine + L-Aspartate in the cytosol. aminopeptidase (EC 3.4.13.18), encoded by (bin26_SPAdes_re-assembly_contigs.fa_assembly.RAST.CDS.2229_mRNA and bin26_SPAdes_re-assembly_contigs.fa_assembly.RAST.CDS.2229) or (bin26_SPAdes_re-assembly_contigs.fa_assembly.RAST.CDS.362 and bin26_SPAdes_re-assembly_contigs.fa_assembly.RAST.CDS.362_mRNA).
- H2O + gly-glu-L <=> L-Glutamate + Glycine in the cytosol. methionyl aminopeptidase, encoded by (bin26_SPAdes_re-assembly_contigs.fa_assembly.RAST.CDS.2229_mRNA and bin26_SPAdes_re-assembly_contigs.fa_assembly.RAST.CDS.2229) or (bin26_SPAdes_re-assembly_contigs.fa_assembly.RAST.CDS.362 and bin26_SPAdes_re-assembly_contigs.fa_assembly.RAST.CDS.362_mRNA).

(aminomethyl)phosphonate degradation
- H2O + PPi => 2 Phosphate + H+ in the cytosol. diphosphate phosphohydrolase (EC 3.6.1.1), encoded by bin26_SPAdes_re-assembly_contigs.fa_assembly.RAST.CDS.446_mRNA and bin26_SPAdes_re-assembly_contigs.fa_assembly.RAST.CDS.446.

D-arabinose degradation II
- D-Arabinose <=> D-Ribulose in the cytosol. D-arabinose aldose-ketose-isomerase (EC 5.3.1.3), encoded by bin26_SPAdes_re-assembly_contigs.fa_assembly.RAST.CDS.1281.

Taurine and hypotaurine metabolism
- ATP + Acetate <=> ADP + Acetylphosphate in the cytosol. ATP:acetate phosphotransferase (EC 2.7.2.1, 2.7.2.15), encoded by bin26_SPAdes_re-assembly_contigs.fa_assembly.RAST.CDS.623 and bin26_SPAdes_re-assembly_contigs.fa_assembly.RAST.CDS.623_mRNA.
- Phosphate + Acetyl-CoA <=> CoA + Acetylphosphate in the cytosol. acetyl-CoA:phosphate acetyltransferase (EC 2.3.1.8), encoded by bin26_SPAdes_re-assembly_contigs.fa_assembly.RAST.CDS.624_mRNA and bin26_SPAdes_re-assembly_contigs.fa_assembly.RAST.CDS.624.

2-deoxy-D-glucose 6-phosphate degradation
- NAD + 2-Deoxy-D-gluconate <=> NADH + H+ + 3-Dehydro-2-deoxy-D-gluconate in the cytosol. 2-deoxy-D-gluconate 3-dehydrogenase (EC 1.1.1.125), encoded by bin26_SPAdes_re-assembly_contigs.fa_assembly.RAST.CDS.2496.

Purine and Pyrimidine Biosynthesis
- S-Dihydroorotate + Menaquinone 8 => Orotate + Menaquinol 8 in the cytosol. dihydroorotic acid (menaquinone-8) (EC 1.3.3.1), encoded by bin26_SPAdes_re-assembly_contigs.fa_assembly.RAST.CDS.2320_mRNA and bin26_SPAdes_re-assembly_contigs.fa_assembly.RAST.CDS.2320.
- H+ + dATP + GMP <=> GDP + dADP in the cytosol. guanylate kinase (GMP:dATP), encoded by bin26_SPAdes_re-assembly_contigs.fa_assembly.RAST.CDS.640_mRNA and bin26_SPAdes_re-assembly_contigs.fa_assembly.RAST.CDS.640.

Phenylalanine metabolism
- NAD + CoA + Acetaldehyde <=> NADH + Acetyl-CoA + H+ in the cytosol. acetaldehyde:NAD+ oxidoreductase (CoA-acetylating) (EC 1.2.1.10), encoded by bin26_SPAdes_re-assembly_contigs.fa_assembly.RAST.CDS.2803 or (bin26_SPAdes_re-assembly_contigs.fa_assembly.RAST.CDS.1789_mRNA and bin26_SPAdes_re-assembly_contigs.fa_assembly.RAST.CDS.2803 and bin26_SPAdes_re-assembly_contigs.fa_assembly.RAST.CDS.3176_mRNA and bin26_SPAdes_re-assembly_contigs.fa_assembly.RAST.CDS.1789 and bin26_SPAdes_re-assembly_contigs.fa_assembly.RAST.CDS.3176).
- 2-Oxoglutarate + L-Phenylalanine <=> L-Glutamate + Phenylpyruvate in the cytosol. L-Phenylalanine:2-oxoglutarate aminotransferase (EC 2.6.1.58, 2.6.1.1, 2.6.1.9, 2.6.1.57, 2.6.1.5), encoded by (bin26_SPAdes_re-assembly_contigs.fa_assembly.RAST.CDS.79 and bin26_SPAdes_re-assembly_contigs.fa_assembly.RAST.CDS.879 and bin26_SPAdes_re-assembly_contigs.fa_assembly.RAST.CDS.2730 and bin26_SPAdes_re-assembly_contigs.fa_assembly.RAST.CDS.879_mRNA) or bin26_SPAdes_re-assembly_contigs.fa_assembly.RAST.CDS.2530 or (bin26_SPAdes_re-assembly_contigs.fa_assembly.RAST.CDS.2665 and bin26_SPAdes_re-assembly_contigs.fa_assembly.RAST.CDS.2665_mRNA and bin26_SPAdes_re-assembly_contigs.fa_assembly.RAST.CDS.2530).

Selenoamino acid metabolism
- H2O + ATP + Selenomethionine => Phosphate + PPi + H+ + Se-Adenosylselenomethionine in the cytosol. ATP:L-selenomethione S-adenosyltransferase (EC 2.5.1.6), encoded by bin26_SPAdes_re-assembly_contigs.fa_assembly.RAST.CDS.412 and bin26_SPAdes_re-assembly_contigs.fa_assembly.RAST.CDS.412_mRNA.

poly(ribitol phosphate) wall teichoic acid biosynthesis I (B. subtilis)
- UDP-N-acetyl-D-mannosamine + Undecaprenyl diphospho N-acetyl-glucosamine <=> UDP + N-Acetyl-beta-D-mannosaminyl-1,4-N-acetyl-D- glucosaminyldiphosphoundecaprenol in the cytosol. UDP-N-acetyl-D-mannosamine:N-acetyl-beta-D-glucosaminyldiphosphoundecaprenol beta-1,4-N-acetylmannosaminyltransferase (EC 2.4.1.187), encoded by bin26_SPAdes_re-assembly_contigs.fa_assembly.RAST.CDS.799 and bin26_SPAdes_re-assembly_contigs.fa_assembly.RAST.CDS.799_mRNA.

Sulfur metabolism
- APS + FADH2 => FAD + AMP + 2 H+ + Sulfite in the cytosol. AMP,sulfite:acceptor oxidoreductase (adenosine-5'-phosphosulfate-forming) (EC 1.8.99.2), encoded by bin26_SPAdes_re-assembly_contigs.fa_assembly.RAST.CDS.2888_mRNA and bin26_SPAdes_re-assembly_contigs.fa_assembly.RAST.CDS.2888.
- 3-phosphoadenylylsulfate + trdrd => Adenosine 3-5-bisphosphate + H+ + Sulfite + trdox in the cytosol. adenosine 3',5'-bisphosphate,sulfite:oxidized-thioredoxin oxidoreductase (3'-phosphoadenosine-5'-phosphosulfate -forming) (EC 1.8.4.8), encoded by bin26_SPAdes_re-assembly_contigs.fa_assembly.RAST.CDS.1007.

L-lysine biosynthesis I
- Pyruvate + L-Aspartate4-semialdehyde => 2 H2O + H+ + Dihydrodipicolinate in the cytosol. L-Aspartate-4-semialdehyde hydro-lyase (adding pyruvate and cyclizing) (EC 4.2.1.52), encoded by bin26_SPAdes_re-assembly_contigs.fa_assembly.RAST.CDS.2799 and bin26_SPAdes_re-assembly_contigs.fa_assembly.RAST.CDS.2799_mRNA.

Teichoic acid biosynthesis
- Isopentenyldiphosphate + all-trans-Hexaprenyl diphosphate => PPi + H+ + all-trans-Heptaprenyl diphosphate in the cytosol. trans-hexaprenyltranstransferase (EC 2.5.1.-, 2.5.1.30), encoded by bin26_SPAdes_re-assembly_contigs.fa_assembly.RAST.CDS.420_mRNA and bin26_SPAdes_re-assembly_contigs.fa_assembly.RAST.CDS.1543_mRNA and bin26_SPAdes_re-assembly_contigs.fa_assembly.RAST.CDS.420 and bin26_SPAdes_re-assembly_contigs.fa_assembly.RAST.CDS.1543.

Riboflavin metabolism
- ATP + Riboflavin <=> ADP + FMN + H+ in the cytosol. ATP:riboflavin 5'-phosphotransferase (EC 2.7.1.26), encoded by bin26_SPAdes_re-assembly_contigs.fa_assembly.RAST.CDS.2862.
- ATP + FMN => PPi + FAD in the cytosol. ATP:FMN adenylyltransferase (EC 2.7.7.2), encoded by bin26_SPAdes_re-assembly_contigs.fa_assembly.RAST.CDS.2862.

Carbon fixation in photosynthetic organisms
- Sedoheptulose 1,7-bisphosphate <=> Glycerone-phosphate + D-Erythrose4-phosphate in the cytosol. Sedoheptulose 1,7-bisphosphate D-glyceraldehyde-3-phosphate-lyase (EC 4.1.2.13, 4.1.2.-), encoded by bin26_SPAdes_re-assembly_contigs.fa_assembly.RAST.CDS.2249 and bin26_SPAdes_re-assembly_contigs.fa_assembly.RAST.CDS.2249_mRNA.
- D-fructose-6-phosphate + Glyceraldehyde3-phosphate <=> D-Xylulose5-phosphate + D-Erythrose4-phosphate in the cytosol. D-Fructose 6-phosphate:D-glyceraldehyde-3-phosphate glycolaldehyde transferase (EC 2.2.1.1), encoded by (bin26_SPAdes_re-assembly_contigs.fa_assembly.RAST.CDS.521 and bin26_SPAdes_re-assembly_contigs.fa_assembly.RAST.CDS.2649 and bin26_SPAdes_re-assembly_contigs.fa_assembly.RAST.CDS.521_mRNA and bin26_SPAdes_re-assembly_contigs.fa_assembly.RAST.CDS.2649_mRNA) or (bin26_SPAdes_re-assembly_contigs.fa_assembly.RAST.CDS.1132 and bin26_SPAdes_re-assembly_contigs.fa_assembly.RAST.CDS.2648_mRNA and bin26_SPAdes_re-assembly_contigs.fa_assembly.RAST.CDS.2648 and bin26_SPAdes_re-assembly_contigs.fa_assembly.RAST.CDS.1132_mRNA).

Peptidoglycan Metabolism
- ATP + NH3 + Undecaprenyl-diphospho-N-acetylmuramoyl-(N-acetylglucosamine)-L-alanyl-D-glutamyl-L-lysyl-D-alanyl-D-alanine => ADP + Phosphate + H+ + Undecaprenyl-diphospho-N-acetylmuramoyl-(N-acetylglucosamine)-L-alanyl-D-glutaminyl-L-lysyl-D-alanyl-D-alanine in the cytosol. Undecaprenyl-diphospho-N-acetylmuramoyl-(N-acetylglucosamine)- (EC 6.3.1.2), encoded by bin26_SPAdes_re-assembly_contigs.fa_assembly.RAST.CDS.2837 and bin26_SPAdes_re-assembly_contigs.fa_assembly.RAST.CDS.711_mRNA and bin26_SPAdes_re-assembly_contigs.fa_assembly.RAST.CDS.2837_mRNA and bin26_SPAdes_re-assembly_contigs.fa_assembly.RAST.CDS.711.

Murein Biosynthesis
- H2O + two linked disacharide pentapeptide and tetrapeptide murein units (uncrosslinked, middle of chain) <=> D-Alanine + two linked disacharide tetrapeptide murein units (uncrosslinked, middle of chain) in the cytosol. murein D,D-carboxypeptidase (murein5p4p) (periplasm) (EC 3.4.16.4), encoded by bin26_SPAdes_re-assembly_contigs.fa_assembly.RAST.CDS.569 and bin26_SPAdes_re-assembly_contigs.fa_assembly.RAST.CDS.2103_mRNA and bin26_SPAdes_re-assembly_contigs.fa_assembly.RAST.CDS.748_mRNA and bin26_SPAdes_re-assembly_contigs.fa_assembly.RAST.CDS.2911_mRNA and bin26_SPAdes_re-assembly_contigs.fa_assembly.RAST.CDS.1364 and bin26_SPAdes_re-assembly_contigs.fa_assembly.RAST.CDS.2103 and bin26_SPAdes_re-assembly_contigs.fa_assembly.RAST.CDS.748 and bin26_SPAdes_re-assembly_contigs.fa_assembly.RAST.CDS.1952_mRNA and bin26_SPAdes_re-assembly_contigs.fa_assembly.RAST.CDS.1364_mRNA and bin26_SPAdes_re-assembly_contigs.fa_assembly.RAST.CDS.3296 and bin26_SPAdes_re-assembly_contigs.fa_assembly.RAST.CDS.569_mRNA and bin26_SPAdes_re-assembly_contigs.fa_assembly.RAST.CDS.2911 and bin26_SPAdes_re-assembly_contigs.fa_assembly.RAST.CDS.3296_mRNA and bin26_SPAdes_re-assembly_contigs.fa_assembly.RAST.CDS.1952.
- H2O + two disacharide linked murein units, pentapeptide crosslinked tetrapeptide (A2pm->D-ala) (middle of chain) <=> D-Alanine + two disacharide linked murein units, tetrapeptide corsslinked tetrapeptide (A2pm->D-ala) (middle of chain) in the cytosol. murein D,D-carboxypeptidase (murein5px4p) (periplasm) (EC 3.4.16.4), encoded by bin26_SPAdes_re-assembly_contigs.fa_assembly.RAST.CDS.569 and bin26_SPAdes_re-assembly_contigs.fa_assembly.RAST.CDS.2103_mRNA and bin26_SPAdes_re-assembly_contigs.fa_assembly.RAST.CDS.748_mRNA and bin26_SPAdes_re-assembly_contigs.fa_assembly.RAST.CDS.2911_mRNA and bin26_SPAdes_re-assembly_contigs.fa_assembly.RAST.CDS.1364 and bin26_SPAdes_re-assembly_contigs.fa_assembly.RAST.CDS.2103 and bin26_SPAdes_re-assembly_contigs.fa_assembly.RAST.CDS.748 and bin26_SPAdes_re-assembly_contigs.fa_assembly.RAST.CDS.1952_mRNA and bin26_SPAdes_re-assembly_contigs.fa_assembly.RAST.CDS.1364_mRNA and bin26_SPAdes_re-assembly_contigs.fa_assembly.RAST.CDS.3296 and bin26_SPAdes_re-assembly_contigs.fa_assembly.RAST.CDS.569_mRNA and bin26_SPAdes_re-assembly_contigs.fa_assembly.RAST.CDS.2911 and bin26_SPAdes_re-assembly_contigs.fa_assembly.RAST.CDS.3296_mRNA and bin26_SPAdes_re-assembly_contigs.fa_assembly.RAST.CDS.1952.

Biotin metabolism
- ATP + BIOT => PPi + Biotinyl-5-AMP in the cytosol. Biotin:CoA ligase (AMP-forming) (EC 6.3.4.15, 6.2.1.11, 6.3.4.10, 6.3.4.9, 6.3.4.11), encoded by bin26_SPAdes_re-assembly_contigs.fa_assembly.RAST.CDS.1174.
- Biotinyl-5-AMP + Apo-[carboxylase] <=> AMP + H+ + Holo-[carboxylase] in the cytosol. Biotinyl-5'-AMP:apo-[carboxylase] ligase (AMP-forming) (EC 6.3.4.15, 6.3.4.10, 6.3.4.11, 6.3.4.9), encoded by bin26_SPAdes_re-assembly_contigs.fa_assembly.RAST.CDS.1174.

Lysine degradation
- L-Lysine <=> L-beta-Lysine in the cytosol. L-Lysine 2,3-aminomutase (EC 5.4.3.2), encoded by bin26_SPAdes_re-assembly_contigs.fa_assembly.RAST.CDS.1634_mRNA and bin26_SPAdes_re-assembly_contigs.fa_assembly.RAST.CDS.1634.
- 2-Oxo-6-aminocaproate => H2O + H+ + delta1-Piperideine-2-carboxylate in the cytosol. 6-Amino-2-oxohexanoate cyclation, no gene assigned.

Respiration
- ATP + Phosphate <=> ADP + PPi in the cytosol. polyphosphate kinase (EC 2.7.4.1), encoded by bin26_SPAdes_re-assembly_contigs.fa_assembly.RAST.CDS.3423 and bin26_SPAdes_re-assembly_contigs.fa_assembly.RAST.CDS.3357 and bin26_SPAdes_re-assembly_contigs.fa_assembly.RAST.CDS.3357_mRNA and bin26_SPAdes_re-assembly_contigs.fa_assembly.RAST.CDS.3423_mRNA.

rubber biosynthesis
- Isopentenyldiphosphate + Farnesyldiphosphate => PPi + H+ + trans,trans,cis-Geranylgeranyl diphosphate in the cytosol. Farnesyl diphosphate:Isopentenyl diphosphate farnesyl cistransferase (EC 2.5.1.-), encoded by bin26_SPAdes_re-assembly_contigs.fa_assembly.RAST.CDS.2643 and bin26_SPAdes_re-assembly_contigs.fa_assembly.RAST.CDS.2643_mRNA.

Butanoate metabolism
- NADH + H+ + Butanal => NAD + n-Butanol in the cytosol. rxn02527 (EC 1.1.1.-), encoded by bin26_SPAdes_re-assembly_contigs.fa_assembly.RAST.CDS.1726_mRNA and bin26_SPAdes_re-assembly_contigs.fa_assembly.RAST.CDS.1726.
- ATP + CoA + Acetoacetate => PPi + AMP + H+ + Acetoacetyl-CoA in the cytosol. Acetoacetate:CoA ligase (AMP-forming) (EC 6.2.1.16), encoded by bin26_SPAdes_re-assembly_contigs.fa_assembly.RAST.CDS.2914_mRNA and bin26_SPAdes_re-assembly_contigs.fa_assembly.RAST.CDS.2121_mRNA and bin26_SPAdes_re-assembly_contigs.fa_assembly.RAST.CDS.2121 and bin26_SPAdes_re-assembly_contigs.fa_assembly.RAST.CDS.2515 and bin26_SPAdes_re-assembly_contigs.fa_assembly.RAST.CDS.390_mRNA and bin26_SPAdes_re-assembly_contigs.fa_assembly.RAST.CDS.1338 and bin26_SPAdes_re-assembly_contigs.fa_assembly.RAST.CDS.2300_mRNA and bin26_SPAdes_re-assembly_contigs.fa_assembly.RAST.CDS.2489_mRNA and bin26_SPAdes_re-assembly_contigs.fa_assembly.RAST.CDS.1338_mRNA and bin26_SPAdes_re-assembly_contigs.fa_assembly.RAST.CDS.1075_mRNA and bin26_SPAdes_re-assembly_contigs.fa_assembly.RAST.CDS.1075 and bin26_SPAdes_re-assembly_contigs.fa_assembly.RAST.CDS.2489 and bin26_SPAdes_re-assembly_contigs.fa_assembly.RAST.CDS.1459_mRNA and bin26_SPAdes_re-assembly_contigs.fa_assembly.RAST.CDS.2300 and bin26_SPAdes_re-assembly_contigs.fa_assembly.RAST.CDS.1459 and bin26_SPAdes_re-assembly_contigs.fa_assembly.RAST.CDS.2071_mRNA and bin26_SPAdes_re-assembly_contigs.fa_assembly.RAST.CDS.2071 and bin26_SPAdes_re-assembly_contigs.fa_assembly.RAST.CDS.390 and bin26_SPAdes_re-assembly_contigs.fa_assembly.RAST.CDS.2914 and bin26_SPAdes_re-assembly_contigs.fa_assembly.RAST.CDS.2515_mRNA.

Fatty Acid Degradation
- Crotonyl-CoA + FADH2 => FAD + H+ + Butyryl-CoA in the cytosol. Butanoyl-CoA:oxygen 2-oxidoreductase (EC 1.3.99.-, 1.3.99.3, 1.3.3.6, 1.3.99.2, 1.3.8.1), encoded by bin26_SPAdes_re-assembly_contigs.fa_assembly.RAST.CDS.3050_mRNA and bin26_SPAdes_re-assembly_contigs.fa_assembly.RAST.CDS.3050.

Fatty acid activation
- ATP + CoA + hexadecenoate => PPi + AMP + Hexadecenoyl-CoA in the cytosol. fatty-acid--CoA ligase (hexadecenoate), peroxisomal, encoded by bin26_SPAdes_re-assembly_contigs.fa_assembly.RAST.CDS.2914_mRNA and bin26_SPAdes_re-assembly_contigs.fa_assembly.RAST.CDS.2121_mRNA and bin26_SPAdes_re-assembly_contigs.fa_assembly.RAST.CDS.2121 and bin26_SPAdes_re-assembly_contigs.fa_assembly.RAST.CDS.2515 and bin26_SPAdes_re-assembly_contigs.fa_assembly.RAST.CDS.390_mRNA and bin26_SPAdes_re-assembly_contigs.fa_assembly.RAST.CDS.1338 and bin26_SPAdes_re-assembly_contigs.fa_assembly.RAST.CDS.2300_mRNA and bin26_SPAdes_re-assembly_contigs.fa_assembly.RAST.CDS.2489_mRNA and bin26_SPAdes_re-assembly_contigs.fa_assembly.RAST.CDS.1338_mRNA and bin26_SPAdes_re-assembly_contigs.fa_assembly.RAST.CDS.1075_mRNA and bin26_SPAdes_re-assembly_contigs.fa_assembly.RAST.CDS.1075 and bin26_SPAdes_re-assembly_contigs.fa_assembly.RAST.CDS.2489 and bin26_SPAdes_re-assembly_contigs.fa_assembly.RAST.CDS.1459_mRNA and bin26_SPAdes_re-assembly_contigs.fa_assembly.RAST.CDS.2300 and bin26_SPAdes_re-assembly_contigs.fa_assembly.RAST.CDS.1459 and bin26_SPAdes_re-assembly_contigs.fa_assembly.RAST.CDS.2071_mRNA and bin26_SPAdes_re-assembly_contigs.fa_assembly.RAST.CDS.2071 and bin26_SPAdes_re-assembly_contigs.fa_assembly.RAST.CDS.390 and bin26_SPAdes_re-assembly_contigs.fa_assembly.RAST.CDS.2914 and bin26_SPAdes_re-assembly_contigs.fa_assembly.RAST.CDS.2515_mRNA.
- ATP + CoA + octadecenoate => PPi + AMP + Octadecenoyl-CoA in the cytosol. fatty-acid--CoA ligase (octadecenoate), encoded by bin26_SPAdes_re-assembly_contigs.fa_assembly.RAST.CDS.2914_mRNA and bin26_SPAdes_re-assembly_contigs.fa_assembly.RAST.CDS.2121_mRNA and bin26_SPAdes_re-assembly_contigs.fa_assembly.RAST.CDS.2121 and bin26_SPAdes_re-assembly_contigs.fa_assembly.RAST.CDS.2515 and bin26_SPAdes_re-assembly_contigs.fa_assembly.RAST.CDS.390_mRNA and bin26_SPAdes_re-assembly_contigs.fa_assembly.RAST.CDS.1338 and bin26_SPAdes_re-assembly_contigs.fa_assembly.RAST.CDS.2300_mRNA and bin26_SPAdes_re-assembly_contigs.fa_assembly.RAST.CDS.2489_mRNA and bin26_SPAdes_re-assembly_contigs.fa_assembly.RAST.CDS.1338_mRNA and bin26_SPAdes_re-assembly_contigs.fa_assembly.RAST.CDS.1075_mRNA and bin26_SPAdes_re-assembly_contigs.fa_assembly.RAST.CDS.1075 and bin26_SPAdes_re-assembly_contigs.fa_assembly.RAST.CDS.2489 and bin26_SPAdes_re-assembly_contigs.fa_assembly.RAST.CDS.1459_mRNA and bin26_SPAdes_re-assembly_contigs.fa_assembly.RAST.CDS.2300 and bin26_SPAdes_re-assembly_contigs.fa_assembly.RAST.CDS.1459 and bin26_SPAdes_re-assembly_contigs.fa_assembly.RAST.CDS.2071_mRNA and bin26_SPAdes_re-assembly_contigs.fa_assembly.RAST.CDS.2071 and bin26_SPAdes_re-assembly_contigs.fa_assembly.RAST.CDS.390 and bin26_SPAdes_re-assembly_contigs.fa_assembly.RAST.CDS.2914 and bin26_SPAdes_re-assembly_contigs.fa_assembly.RAST.CDS.2515_mRNA.

Glutathione metabolism
- H2O + Cys-Gly <=> Glycine + L-Cysteine in the cytosol. L-cysteinylglycine dipeptidase (EC 3.4.11.2, 3.4.11.1, 3.4.11.23, 3.4.13.-, 3.4.13.18), encoded by bin26_SPAdes_re-assembly_contigs.fa_assembly.RAST.CDS.362 and bin26_SPAdes_re-assembly_contigs.fa_assembly.RAST.CDS.362_mRNA.
- L-Glutamate + Cys-Gly => H2O + GSH in the cytosol. glutathione gamma-glutamylaminopeptidase (EC 2.3.2.2, 3.4.19.13), no gene assigned.

heterolactic fermentation
- NAD + 6-Phospho-D-gluconate => NADH + CO2 + D-Ribulose5-phosphate in the cytosol. rxn11040 (EC 1.1.1.44, 1.1.1.343), encoded by bin26_SPAdes_re-assembly_contigs.fa_assembly.RAST.CDS.2419 and bin26_SPAdes_re-assembly_contigs.fa_assembly.RAST.CDS.2419_mRNA.

Methionine Metabolism
- H2O + L-Methionine + trdox <=> trdrd + L-Methionine (R)-S-oxide in the cytosol. L-methionine:thioredoxin-disulfide S-oxidoreductase [L-methionine (R)-S-oxide-forming] (EC 1.8.4.14), encoded by bin26_SPAdes_re-assembly_contigs.fa_assembly.RAST.CDS.2787 and bin26_SPAdes_re-assembly_contigs.fa_assembly.RAST.CDS.2787_mRNA.
- L-Serine + Homocysteine => Cystathionine + H2O in the cytosol. L-Serine hydro-lyase (adding homocysteine) (EC 4.2.1.22), no gene assigned.

aerobic respiration I (cytochrome c)
- NADH + H+ + Ubiquinone-8 => NAD + Ubiquinol-8 in the cytosol. dihydronicotinamide adenine dinucleotide-coenzyme Q reductase (EC 1.6.5.2, 1.6.5.9, 1.6.5.3), encoded by bin26_SPAdes_re-assembly_contigs.fa_assembly.RAST.CDS.423 and bin26_SPAdes_re-assembly_contigs.fa_assembly.RAST.CDS.1542_mRNA and bin26_SPAdes_re-assembly_contigs.fa_assembly.RAST.CDS.423_mRNA and bin26_SPAdes_re-assembly_contigs.fa_assembly.RAST.CDS.2074 and bin26_SPAdes_re-assembly_contigs.fa_assembly.RAST.CDS.2074_mRNA and bin26_SPAdes_re-assembly_contigs.fa_assembly.RAST.CDS.1542.

acetoin degradation
- NAD + CoA + ACTN <=> NADH + Acetyl-CoA + H+ + Acetaldehyde in the cytosol. acetyl-CoA:acetoin O-acetyltransferase (EC 2.3.1.190), encoded by bin26_SPAdes_re-assembly_contigs.fa_assembly.RAST.CDS.2853.

ophiobolin F biosynthesis
- Isopentenyldiphosphate + Geranylgeranyl diphosphate => PPi + H+ + pendp in the cytosol. geranylgeranyl-diphosphate:isopentenyl-diphosphate transtransferase (EC 2.5.1.81), encoded by (bin26_SPAdes_re-assembly_contigs.fa_assembly.RAST.CDS.420 and bin26_SPAdes_re-assembly_contigs.fa_assembly.RAST.CDS.420_mRNA) or (bin26_SPAdes_re-assembly_contigs.fa_assembly.RAST.CDS.1543_mRNA and bin26_SPAdes_re-assembly_contigs.fa_assembly.RAST.CDS.1543).

enterobacterial common antigen biosynthesis
- UDP-N-acetylglucosamine + Undecaprenylphosphate <=> UMP + Undecaprenyl diphospho N-acetyl-glucosamine in the cytosol. UDP-N-acetyl-D-glucosamine:undecaprenyl-phosphate N-acetyl-D-glucosamine phosphotransferase (EC 2.7.8.33), encoded by bin26_SPAdes_re-assembly_contigs.fa_assembly.RAST.CDS.2619 and bin26_SPAdes_re-assembly_contigs.fa_assembly.RAST.CDS.2619_mRNA.

Thiamine metabolism
- Pyruvate + H+ + Glyceraldehyde3-phosphate => CO2 + 1-deoxy-D-xylulose5-phosphate in the cytosol. 1-Deoxy-D-xylulose-5-phosphate pyruvate-lyase (carboxylating) (EC 2.2.1.7), encoded by bin26_SPAdes_re-assembly_contigs.fa_assembly.RAST.CDS.678_mRNA and bin26_SPAdes_re-assembly_contigs.fa_assembly.RAST.CDS.2570_mRNA and bin26_SPAdes_re-assembly_contigs.fa_assembly.RAST.CDS.2570 and bin26_SPAdes_re-assembly_contigs.fa_assembly.RAST.CDS.678.
- ATP + Thiamin => AMP + TPP + H+ in the cytosol. ATP:thiamine diphosphotransferase (EC 2.7.6.2), no gene assigned.

long-chain fatty acid activation
- ATP + CoA + ocdca => PPi + AMP + H+ + strcoa in the cytosol. acyl-coenzyme A ligase (EC 6.2.1.3), encoded by bin26_SPAdes_re-assembly_contigs.fa_assembly.RAST.CDS.2914_mRNA and bin26_SPAdes_re-assembly_contigs.fa_assembly.RAST.CDS.2121_mRNA and bin26_SPAdes_re-assembly_contigs.fa_assembly.RAST.CDS.2121 and bin26_SPAdes_re-assembly_contigs.fa_assembly.RAST.CDS.2515 and bin26_SPAdes_re-assembly_contigs.fa_assembly.RAST.CDS.390_mRNA and bin26_SPAdes_re-assembly_contigs.fa_assembly.RAST.CDS.1338 and bin26_SPAdes_re-assembly_contigs.fa_assembly.RAST.CDS.2300_mRNA and bin26_SPAdes_re-assembly_contigs.fa_assembly.RAST.CDS.2489_mRNA and bin26_SPAdes_re-assembly_contigs.fa_assembly.RAST.CDS.1338_mRNA and bin26_SPAdes_re-assembly_contigs.fa_assembly.RAST.CDS.1075_mRNA and bin26_SPAdes_re-assembly_contigs.fa_assembly.RAST.CDS.1075 and bin26_SPAdes_re-assembly_contigs.fa_assembly.RAST.CDS.2489 and bin26_SPAdes_re-assembly_contigs.fa_assembly.RAST.CDS.1459_mRNA and bin26_SPAdes_re-assembly_contigs.fa_assembly.RAST.CDS.2300 and bin26_SPAdes_re-assembly_contigs.fa_assembly.RAST.CDS.1459 and bin26_SPAdes_re-assembly_contigs.fa_assembly.RAST.CDS.2071_mRNA and bin26_SPAdes_re-assembly_contigs.fa_assembly.RAST.CDS.2071 and bin26_SPAdes_re-assembly_contigs.fa_assembly.RAST.CDS.390 and bin26_SPAdes_re-assembly_contigs.fa_assembly.RAST.CDS.2914 and bin26_SPAdes_re-assembly_contigs.fa_assembly.RAST.CDS.2515_mRNA.
- ATP + CoA + Myristic acid => PPi + AMP + H+ + Myristoyl-CoA in the cytosol. acyl-coenzyme A ligase (EC 6.2.1.3), encoded by bin26_SPAdes_re-assembly_contigs.fa_assembly.RAST.CDS.2914_mRNA and bin26_SPAdes_re-assembly_contigs.fa_assembly.RAST.CDS.2121_mRNA and bin26_SPAdes_re-assembly_contigs.fa_assembly.RAST.CDS.2121 and bin26_SPAdes_re-assembly_contigs.fa_assembly.RAST.CDS.2515 and bin26_SPAdes_re-assembly_contigs.fa_assembly.RAST.CDS.390_mRNA and bin26_SPAdes_re-assembly_contigs.fa_assembly.RAST.CDS.1338 and bin26_SPAdes_re-assembly_contigs.fa_assembly.RAST.CDS.2300_mRNA and bin26_SPAdes_re-assembly_contigs.fa_assembly.RAST.CDS.2489_mRNA and bin26_SPAdes_re-assembly_contigs.fa_assembly.RAST.CDS.1338_mRNA and bin26_SPAdes_re-assembly_contigs.fa_assembly.RAST.CDS.1075_mRNA and bin26_SPAdes_re-assembly_contigs.fa_assembly.RAST.CDS.1075 and bin26_SPAdes_re-assembly_contigs.fa_assembly.RAST.CDS.2489 and bin26_SPAdes_re-assembly_contigs.fa_assembly.RAST.CDS.1459_mRNA and bin26_SPAdes_re-assembly_contigs.fa_assembly.RAST.CDS.2300 and bin26_SPAdes_re-assembly_contigs.fa_assembly.RAST.CDS.1459 and bin26_SPAdes_re-assembly_contigs.fa_assembly.RAST.CDS.2071_mRNA and bin26_SPAdes_re-assembly_contigs.fa_assembly.RAST.CDS.2071 and bin26_SPAdes_re-assembly_contigs.fa_assembly.RAST.CDS.390 and bin26_SPAdes_re-assembly_contigs.fa_assembly.RAST.CDS.2914 and bin26_SPAdes_re-assembly_contigs.fa_assembly.RAST.CDS.2515_mRNA.

Glycerolipid metabolism
- NAD + Glycerol <=> NADH + H+ + D-Glyceraldehyde in the cytosol. Glycerol:NAD+ oxidoreductase (EC 1.1.1.21, 1.1.1.1, 1.1.1.72, 1.1.1.-), encoded by bin26_SPAdes_re-assembly_contigs.fa_assembly.RAST.CDS.1789_mRNA and bin26_SPAdes_re-assembly_contigs.fa_assembly.RAST.CDS.2803 and bin26_SPAdes_re-assembly_contigs.fa_assembly.RAST.CDS.3176_mRNA and bin26_SPAdes_re-assembly_contigs.fa_assembly.RAST.CDS.1789 and bin26_SPAdes_re-assembly_contigs.fa_assembly.RAST.CDS.3176.
- ATP + Glycerone => ADP + H+ + Glycerone-phosphate in the cytosol. ATP:glycerone phosphotransferase (EC 2.7.1.29), encoded by bin26_SPAdes_re-assembly_contigs.fa_assembly.RAST.CDS.1009 or bin26_SPAdes_re-assembly_contigs.fa_assembly.RAST.CDS.1010.

D-Glutamine and D-glutamate metabolism
- ATP + L-Alanine + UDP-MurNAc => ADP + Phosphate + H+ + UDP-N-acetylmuramoyl-L-alanine in the cytosol. UDP-N-acetylmuramate:L-alanine ligase (ADP-forming) (EC 6.3.2.8), no gene assigned.
- ATP + D-Glutamate + UDP-N-acetylmuramoyl-L-alanine => ADP + Phosphate + H+ + UDP-N-acetylmuramoyl-L-alanyl-D-glutamate in the cytosol. UDP-N-acetylmuramoyl-L-alanine:D-glutamate ligase(ADP-forming) (EC 6.3.2.9), encoded by bin26_SPAdes_re-assembly_contigs.fa_assembly.RAST.CDS.3317 and bin26_SPAdes_re-assembly_contigs.fa_assembly.RAST.CDS.3317_mRNA.

Nucleotide Metabolism
- AMP + Triphosphate <=> ADP + PPi in the cytosol. adenylate kinase (Inorganic triphosphate), encoded by bin26_SPAdes_re-assembly_contigs.fa_assembly.RAST.CDS.2230 and bin26_SPAdes_re-assembly_contigs.fa_assembly.RAST.CDS.2230_mRNA.

Aminobenzoate degradation
- H2O + 4-Nitrophenyl phosphate => Phosphate + PNP in the cytosol. 4-Nitrophenyl phosphate phosphohydrolase (EC 3.1.3.2, 3.1.3.1, 3.1.3.41), encoded by bin26_SPAdes_re-assembly_contigs.fa_assembly.RAST.CDS.2768 and bin26_SPAdes_re-assembly_contigs.fa_assembly.RAST.CDS.1222 and bin26_SPAdes_re-assembly_contigs.fa_assembly.RAST.CDS.1222_mRNA and bin26_SPAdes_re-assembly_contigs.fa_assembly.RAST.CDS.2768_mRNA.

superpathway of histidine, purine, and pyrimidine biosynthesis
- S-Dihydroorotate + Ubiquinone-8 => Orotate + Ubiquinol-8 in the cytosol. (S)-dihydroorotate:quinone oxidoreductase (EC 1.3.3.1, 1.3.5.2), encoded by bin26_SPAdes_re-assembly_contigs.fa_assembly.RAST.CDS.2320_mRNA and bin26_SPAdes_re-assembly_contigs.fa_assembly.RAST.CDS.2320.

9-decynoate biosynthesis
- ATP + Decanoate + ACP => PPi + AMP + H+ + Decanoyl-ACP in the cytosol. acyl-[acyl-carrier-protein] synthetase  (n-C10:0) (EC 6.2.1.20), encoded by bin26_SPAdes_re-assembly_contigs.fa_assembly.RAST.CDS.2691_mRNA and bin26_SPAdes_re-assembly_contigs.fa_assembly.RAST.CDS.2691.

sedoheptulose bisphosphate bypass
- ATP + Sedoheptulose7-phosphate => ADP + H+ + Sedoheptulose 1,7-bisphosphate in the cytosol. ATP:Sedoheptulose 7-phosphate 1-phosphotransferase (EC 2.7.1.11), encoded by bin26_SPAdes_re-assembly_contigs.fa_assembly.RAST.CDS.3367_mRNA and bin26_SPAdes_re-assembly_contigs.fa_assembly.RAST.CDS.1781_mRNA and bin26_SPAdes_re-assembly_contigs.fa_assembly.RAST.CDS.3367 and bin26_SPAdes_re-assembly_contigs.fa_assembly.RAST.CDS.1781.

Alternate Carbon
- S-Adenosyl-L-methionine + trans-Aconitate <=> S-Adenosyl-homocysteine + (E)-3-(Methoxycarbonyl)pent-2-enedioate in the cytosol. S-adenosyl-L-methionine:(E)-prop-1-ene-1,2,3-tricarboxylate 2'-O-methyltransferase (EC 2.1.1.144), encoded by bin26_SPAdes_re-assembly_contigs.fa_assembly.RAST.CDS.1729_mRNA and bin26_SPAdes_re-assembly_contigs.fa_assembly.RAST.CDS.1729.

pentose phosphate pathway (oxidative branch) I
- NADP + D-glucose-6-phosphate => NADPH + H+ + 6-phospho-D-glucono-1-5-lactone in the cytosol. D-glucose-6-phosphate:NADP+ 1-oxidoreductase (EC 1.1.1.363, 1.1.1.49), encoded by bin26_SPAdes_re-assembly_contigs.fa_assembly.RAST.CDS.252_mRNA and bin26_SPAdes_re-assembly_contigs.fa_assembly.RAST.CDS.252.

Nucleotide Salvage Pathway
- H2O + TTP => PPi + 2 H+ + dTMP in the cytosol. Nucleoside triphosphate pyrophosphorylase (dttp) (EC 3.6.1.-), encoded by bin26_SPAdes_re-assembly_contigs.fa_assembly.RAST.CDS.331 and bin26_SPAdes_re-assembly_contigs.fa_assembly.RAST.CDS.331_mRNA.
- H2O + ATP + H+ => NH3 + ITP in the cytosol. ATP aminohydrolase (EC 3.5.4.18), no gene assigned.

Sphingolipid metabolism
- L-Serine + H+ + Palmitoyl-CoA => CoA + CO2 + 3-Dehydrosphinganine in the cytosol. Palmitoyl-CoA:L-serine C-palmitoyltransferase (decarboxylating) (EC 2.3.1.50), encoded by bin26_SPAdes_re-assembly_contigs.fa_assembly.RAST.CDS.443_mRNA and bin26_SPAdes_re-assembly_contigs.fa_assembly.RAST.CDS.443.

S-methyl-5'-thioadenosine degradation III
- H2O + H+ + 5-Methylthioadenosine <=> NH3 + 5'-Deoxy-5'-methylthioinosine in the cytosol. S-methyl-5'-thioadenosine amidohydrolase (EC 3.5.4.31), encoded by bin26_SPAdes_re-assembly_contigs.fa_assembly.RAST.CDS.1002 or bin26_SPAdes_re-assembly_contigs.fa_assembly.RAST.CDS.1002.

superpathway of branched chain amino acid biosynthesis
- NADP + (2R)-2,3-dihydroxy-3-methylbutanoate <=> NADPH + H+ + (2S)-2-hydroxy-2-methyl-3-oxobutanoate in the cytosol. (R)-2,3-Dihydroxy-3-methylbutanoate:NADP+ oxidoreductase (isomerizing) (EC 1.1.1.86), encoded by bin26_SPAdes_re-assembly_contigs.fa_assembly.RAST.CDS.3348_mRNA and bin26_SPAdes_re-assembly_contigs.fa_assembly.RAST.CDS.3348.

ATP biosynthesis
- ADP [cytosol] + Phosphate [cytosol] + 4 H+ [extracellular space] <=> H2O [cytosol] + ATP [cytosol] + 3 H+ [cytosol]. F(1)-ATPase (EC 3.6.3.14, 7.1.2.2), encoded by bin26_SPAdes_re-assembly_contigs.fa_assembly.RAST.CDS.3385_mRNA and bin26_SPAdes_re-assembly_contigs.fa_assembly.RAST.CDS.3385.

methylerythritol phosphate pathway I
- H2O + 1-Hydroxy-2-methyl-2-butenyl 4-diphosphate + Oxidized-flavodoxins <=> 2 H+ + 2-C-methyl-D-erythritol2-4-cyclodiphosphate + Reduced-flavodoxins in the cytosol. [c0] (EC 1.17.7.3), encoded by bin26_SPAdes_re-assembly_contigs.fa_assembly.RAST.CDS.1579_mRNA and bin26_SPAdes_re-assembly_contigs.fa_assembly.RAST.CDS.1579.

superpathway of fucose and rhamnose degradation
- 6-deoxy-alpha-L-galactopyranose <=> 6-deoxy-beta-L-galactopyranose in the cytosol. RXN0-5298 (EC 5.1.3.29, 5.1.3.-), encoded by bin26_SPAdes_re-assembly_contigs.fa_assembly.RAST.CDS.2671_mRNA and bin26_SPAdes_re-assembly_contigs.fa_assembly.RAST.CDS.3051_mRNA and bin26_SPAdes_re-assembly_contigs.fa_assembly.RAST.CDS.2671 and bin26_SPAdes_re-assembly_contigs.fa_assembly.RAST.CDS.3051.

lipoate biosynthesis and incorporation III (Bacillus)
- Octanoyl-ACP + Gcv-H <=> H+ + ACP + N(6)-octanoyl-L-lysine residue in the cytosol. octanoyl:GcvH transferase (EC 2.3.1.181), encoded by bin26_SPAdes_re-assembly_contigs.fa_assembly.RAST.CDS.1325_mRNA and bin26_SPAdes_re-assembly_contigs.fa_assembly.RAST.CDS.1325.

thioredoxin pathway
- NADP + Red-Thioredoxin <=> NADPH + H+ + Ox-Thioredoxin in the cytosol. NADPH-thioredoxin reductase (EC 1.8.1.9), encoded by bin26_SPAdes_re-assembly_contigs.fa_assembly.RAST.CDS.3394 and bin26_SPAdes_re-assembly_contigs.fa_assembly.RAST.CDS.3394_mRNA.

thiazole biosynthesis I (facultative anaerobic bacteria)
- C15812 + Adenylated-ThiS-Proteins + 2 Reducedferredoxin => AMP + Sulfur-Carrier-Proteins-ThiI + C-terminal Gly-NH-CH(2)-C(O)SH residue + 2 Oxidizedferredoxin in the cytosol. [c0], encoded by bin26_SPAdes_re-assembly_contigs.fa_assembly.RAST.CDS.2970_mRNA and bin26_SPAdes_re-assembly_contigs.fa_assembly.RAST.CDS.2970.

glycogen degradation I
- Phosphate + Maltotetraose <=> Glucose-1-phosphate + Amylotriose in the cytosol. maltodextrin phosphorylase (EC 2.4.1.1), encoded by bin26_SPAdes_re-assembly_contigs.fa_assembly.RAST.CDS.2770_mRNA and bin26_SPAdes_re-assembly_contigs.fa_assembly.RAST.CDS.2770.

thiazole component of thiamine diphosphate biosynthesis I
- L-Cysteine + Sulfur-Carrier-Proteins-ThiI => L-Alanine + C15812 in the cytosol. cysteine:[ThiI sulfur-carrier protein]-L-cysteine sulfurtransferase desulfurase, encoded by bin26_SPAdes_re-assembly_contigs.fa_assembly.RAST.CDS.188_mRNA and bin26_SPAdes_re-assembly_contigs.fa_assembly.RAST.CDS.188.

Tryptophan metabolism
- 2-Amino-3-carboxymuconate semialdehyde => H2O + Quinolinate in the cytosol. rxn02989, no gene assigned.

aminopropanol phosphate biosynthesis II
- H+ + L-2-Amino-acetoacetate => CO2 + Aminoacetone in the cytosol. L-2-amino-3-oxobutanoate decarboxylation (spontaneous), no gene assigned.

Transport, Vacuolar
- CO2 [extracellular space] <=> CO2 [cytosol]. CO2 transporter via diffusion, no gene assigned.

L-lysine degradation VII
- H2O2 + 2-Oxo-6-aminocaproate => H2O + CO2 + 5-Aminopentanoate in the cytosol. RXN-8243, no gene assigned.

superpathway of (Kdo)2-lipid A biosynthesis
- D-Ribulose5-phosphate => D-Arabinose5-phosphate in the cytosol. D-arabinose-5-phosphate aldose-ketose-isomerase (EC 5.3.1.13), no gene assigned.

superpathway of phospholipid biosynthesis I (bacteria)
- Glycerol-3-phosphate + strcoa => CoA + 1-octadecanoyl-sn-glycerol 3-phosphate in the cytosol. acyl-CoA:sn-glycerol-3-phosphate 1-O-acyltransferase (EC 2.3.1.15), no gene assigned.